329854.497 (emmamglass/ProbioticsAndWomensHealth): Ascorbate and aldarate metabolism
Organism: Bacteroides intestinalis
3 reactions and 6 genes.
The model file names no subsystems; reactions are grouped by the subsystem or pathway that their identifiers have in BiGG, VMH, KEGG or MetaCyc, so a group may be only a fragment of its pathway.
Identifiers like cohn:KCTCHS21_21120 are KEGG genes, often of other species, which seem to stand in for this genome's matching genes.

reaction | equation | compartment | EC | gene rule | PMID
L-Galactose:Nad+ 1-Oxidoreductase | L-Galactose + NAD ⇌ L-Galactono-1,4-lactone + NADH + H+ | cytosol | 1.1.1.122, 1.1.1.316 | cohn:KCTCHS21_21120 or ppsc:EHS13_10495 or rhoz:GXP67_16440 | -
L-Gulono-1,4-lactone lactonohydrolase | L-Gulonolactone + H2O ⇌ Gulonate + H+ | cytosol | 3.1.1.17, 3.1.1.25 | rti:DC20_11865 or add:HUW48_06260 | -
rxn07486 | L-Ascorbate + Protein N-pros-phosphohistidine ⇌ L-Ascorbate 6-phosphate + Protein histidine | cytosol | 2.7.1.69 | ppy:PPE_03460 | -